A KEGG organism pathway
Organism: Microvirga terrae (Prokaryotes > Bacteria > Alphaproteobacteria > Microvirga)
Derived from the reference map by orthology, which does not show that the pathway is active here.
Only part of this genome's gene assignments is listed here. (part 4 of 8)

Reaction sequence 58 (genes listed for only part of it):
(5) Adenosyl cobinamide phosphate <=> Adenosine-GDP-cobinamide. Adenosyl cobinamide phosphate + GTP <=> Adenosine-GDP-cobinamide + Diphosphate (R05222, EC 2.7.7.62). Catalysed by adenosylcobinamide kinase / adenosylcobinamide-phosphate guanylyltransferase: cobU.
(6) New starting compound: Dimethylbenzimidazole <=> N1-(5-Phospho-alpha-D-ribosyl)-5,6-dimethylbenzimidazole. Nicotinate D-ribonucleotide + Dimethylbenzimidazole <=> Nicotinate + N1-(5-Phospho-alpha-D-ribosyl)-5,6-dimethylbenzimidazole + H+ (R04148, EC 2.4.2.21). Catalysed by nicotinate-nucleotide--dimethylbenzimidazole phosphoribosyltransferase: cobT (HPT29_016985).
(7) N1-(5-Phospho-alpha-D-ribosyl)-5,6-dimethylbenzimidazole <=> alpha-Ribazole. Reaction R04594.
(8) Adenosine-GDP-cobinamide + alpha-Ribazole <=> Cobamide coenzyme. Cobamide coenzyme + GMP <=> Adenosine-GDP-cobinamide + alpha-Ribazole (R05223, EC 2.7.8.26). Catalysed by adenosylcobinamide-GDP ribazoletransferase: cobS (HPT29_016990).

Reaction sequence 59 (genes listed for only part of it):
(1) GTP <=> 2,5-Diamino-6-(5-phospho-D-ribosylamino)pyrimidin-4(3H)-one. GTP + 4 H2O <=> Formate + 2,5-Diamino-6-(5-phospho-D-ribosylamino)pyrimidin-4(3H)-one + 2 Orthophosphate (R00425, EC 3.5.4.25). Catalysed by GTP cyclohydrolase II: ribA (HPT29_023985), ribA (HPT29_027970); 3,4-dihydroxy 2-butanone 4-phosphate synthase / GTP cyclohydrolase II: ribB (HPT29_018840).
(2) 2,5-Diamino-6-(5-phospho-D-ribosylamino)pyrimidin-4(3H)-one <=> 5-Amino-6-(5'-phosphoribosylamino)uracil. 2,5-Diamino-6-(5-phospho-D-ribosylamino)pyrimidin-4(3H)-one + H2O <=> 5-Amino-6-(5'-phosphoribosylamino)uracil + Ammonia (R03459, EC 3.5.4.26). Catalysed by diaminohydroxyphosphoribosylaminopyrimidine deaminase / 5-amino-6-(5-phosphoribosylamino)uracil reductase: ribD (HPT29_012580).
(3) 5-Amino-6-(5'-phosphoribosylamino)uracil <=> 5-Amino-6-(5'-phospho-D-ribitylamino)uracil. 5-Amino-6-(5'-phospho-D-ribitylamino)uracil + NADP+ <=> 5-Amino-6-(5'-phosphoribosylamino)uracil + NADPH + H+ (R03458, EC 1.1.1.193). Catalysed by diaminohydroxyphosphoribosylaminopyrimidine deaminase / 5-amino-6-(5-phosphoribosylamino)uracil reductase: ribD.
(4) 5-Amino-6-(5'-phospho-D-ribitylamino)uracil <=> 5-Amino-6-(1-D-ribitylamino)uracil. Reaction R07280.
(5) New starting compound: D-Ribulose 5-phosphate <=> L-3,4-Dihydroxybutan-2-one 4-phosphate. D-Ribulose 5-phosphate <=> L-3,4-Dihydroxybutan-2-one 4-phosphate + Formate (R07281, EC 4.1.99.12). Catalysed by 3,4-dihydroxy 2-butanone 4-phosphate synthase / GTP cyclohydrolase II: ribB.
(6) 5-Amino-6-(1-D-ribitylamino)uracil + L-3,4-Dihydroxybutan-2-one 4-phosphate <=> 6,7-Dimethyl-8-(D-ribityl)lumazine. 5-Amino-6-(1-D-ribitylamino)uracil + L-3,4-Dihydroxybutan-2-one 4-phosphate <=> 6,7-Dimethyl-8-(D-ribityl)lumazine + 2 H2O + Orthophosphate (R04457, EC 2.5.1.78). Catalysed by 6,7-dimethyl-8-ribityllumazine synthase: ribH (HPT29_012595).
(7) 6,7-Dimethyl-8-(D-ribityl)lumazine <=> Riboflavin. 2 6,7-Dimethyl-8-(D-ribityl)lumazine <=> Riboflavin + 5-Amino-6-(1-D-ribitylamino)uracil (R00066, EC 2.5.1.9). Catalysed by riboflavin synthase: HPT29_012585.
(8) Riboflavin <=> FMN. ATP + Riboflavin <=> ADP + FMN (R00549, EC 2.7.1.26). Catalysed by riboflavin kinase / FMN adenylyltransferase: HPT29_020015.
(9) FMN <=> FAD. ATP + FMN <=> Diphosphate + FAD (R00161, EC 2.7.7.2). Catalysed by riboflavin kinase / FMN adenylyltransferase: HPT29_020015.

Reaction sequence 60:
(1) ADP <=> dADP. dADP + Thioredoxin disulfide + H2O <=> Thioredoxin + ADP (R02017, EC 1.17.4.1). Catalysed by ribonucleoside-diphosphate reductase alpha chain: HPT29_014755.
(2) dADP <=> dATP. ATP + dADP <=> ADP + dATP (R01137, EC 2.7.4.6). Catalysed by nucleoside-diphosphate kinase: ndk.
(3) New starting compound: GDP <=> dGDP. dGDP + Thioredoxin disulfide + H2O <=> GDP + Thioredoxin (R02019, EC 1.17.4.1). Catalysed by ribonucleoside-diphosphate reductase alpha chain: HPT29_014755.
(4) dGDP <=> dGTP. ATP + dGDP <=> ADP + dGTP (R01857, EC 2.7.4.6). Catalysed by nucleoside-diphosphate kinase: ndk.
(5) New starting compound: CDP <=> dCDP. dCDP + Thioredoxin disulfide + H2O <=> Thioredoxin + CDP (R02024, EC 1.17.4.1). Catalysed by ribonucleoside-diphosphate reductase alpha chain: HPT29_014755.
(6) dCDP <=> dCTP. ATP + dCDP <=> ADP + dCTP (R02326, EC 2.7.4.6). Catalysed by nucleoside-diphosphate kinase: ndk.
(7) New starting compound: UDP <=> dUDP. dUDP + Thioredoxin disulfide + H2O <=> Thioredoxin + UDP (R02018, EC 1.17.4.1). Catalysed by ribonucleoside-diphosphate reductase alpha chain: HPT29_014755.
(8) dUDP <=> dUTP. ATP + dUDP <=> ADP + dUTP (R02331, EC 2.7.4.6). Catalysed by nucleoside-diphosphate kinase: ndk.

Reaction sequence 61 (genes listed for only part of it):
(1) D-Glyceraldehyde 3-phosphate + Pyruvate <=> 1-Deoxy-D-xylulose 5-phosphate. Pyruvate + D-Glyceraldehyde 3-phosphate <=> 1-Deoxy-D-xylulose 5-phosphate + CO2 (R05636, EC 2.2.1.7). Catalysed by 1-deoxy-D-xylulose-5-phosphate synthase: dxs (HPT29_018975).
(2) 1-Deoxy-D-xylulose 5-phosphate <=> 2-C-Methyl-D-erythritol 4-phosphate. 2-C-Methyl-D-erythritol 4-phosphate + NADP+ <=> 1-Deoxy-D-xylulose 5-phosphate + NADPH + H+ (R05688, EC 1.1.1.267). Catalysed by 1-deoxy-D-xylulose-5-phosphate reductoisomerase: dxr (HPT29_012810).
(3) 2-C-Methyl-D-erythritol 4-phosphate <=> 4-(Cytidine 5'-diphospho)-2-C-methyl-D-erythritol. 2-C-Methyl-D-erythritol 4-phosphate + CTP <=> 4-(Cytidine 5'-diphospho)-2-C-methyl-D-erythritol + Diphosphate (R05633, EC 2.7.7.60). Catalysed by 2-C-methyl-D-erythritol 4-phosphate cytidylyltransferase / 2-C-methyl-D-erythritol 2,4-cyclodiphosphate synthase: HPT29_013040.
(4) 4-(Cytidine 5'-diphospho)-2-C-methyl-D-erythritol <=> 2-Phospho-4-(cytidine 5'-diphospho)-2-C-methyl-D-erythritol. 4-(Cytidine 5'-diphospho)-2-C-methyl-D-erythritol + ATP <=> 2-Phospho-4-(cytidine 5'-diphospho)-2-C-methyl-D-erythritol + ADP (R05634, EC 2.7.1.148). Catalysed by 4-diphosphocytidyl-2-C-methyl-D-erythritol kinase: HPT29_019135.
(5) 2-Phospho-4-(cytidine 5'-diphospho)-2-C-methyl-D-erythritol <=> 2-C-Methyl-D-erythritol 2,4-cyclodiphosphate. 2-Phospho-4-(cytidine 5'-diphospho)-2-C-methyl-D-erythritol <=> 2-C-Methyl-D-erythritol 2,4-cyclodiphosphate + CMP (R05637, EC 4.6.1.12). Catalysed by 2-C-methyl-D-erythritol 4-phosphate cytidylyltransferase / 2-C-methyl-D-erythritol 2,4-cyclodiphosphate synthase: HPT29_013040.
(6) 2-C-Methyl-D-erythritol 2,4-cyclodiphosphate <=> 1-Hydroxy-2-methyl-2-butenyl 4-diphosphate. 2-C-Methyl-D-erythritol 2,4-cyclodiphosphate + 2 Reduced ferredoxin <=> 1-Hydroxy-2-methyl-2-butenyl 4-diphosphate + H2O + 2 Oxidized ferredoxin (R08689, EC 1.17.7.1). Catalysed by (E)-4-hydroxy-3-methylbut-2-enyl-diphosphate synthase: ispG (HPT29_003220). Alternatively: 1-Hydroxy-2-methyl-2-butenyl 4-diphosphate + H2O + Oxidized flavodoxin <=> 2-C-Methyl-D-erythritol 2,4-cyclodiphosphate + Reduced flavodoxin (R10859, EC 1.17.7.3). Catalysed by (E)-4-hydroxy-3-methylbut-2-enyl-diphosphate synthase: ispG.
(7) 1-Hydroxy-2-methyl-2-butenyl 4-diphosphate <=> Isopentenyl diphosphate. 1-Hydroxy-2-methyl-2-butenyl 4-diphosphate + 2 Reduced ferredoxin + 2 H+ <=> Isopentenyl diphosphate + 2 Oxidized ferredoxin + H2O (R05884, EC 1.17.7.4). Catalysed by 4-hydroxy-3-methylbut-2-en-1-yl diphosphate reductase: ispH (HPT29_002655), ispH (HPT29_019395).
(8) Isopentenyl diphosphate <=> Dimethylallyl diphosphate. Reaction R01123.

Reaction sequence 62 (genes listed for only part of it):
(1) Malonyl-[acyl-carrier protein] <=> Malonyl-[acp] methyl ester. Reaction R09543.
(2) Malonyl-[acp] methyl ester <=> 3-Ketoglutaryl-[acp] methyl ester. Malonyl-[acp] methyl ester + Malonyl-[acyl-carrier protein] <=> 3-Ketoglutaryl-[acp] methyl ester + CO2 + Acyl-carrier protein (R10115, EC 2.3.1.179, 2.3.1.41). Catalysed by 3-oxoacyl-[acyl-carrier-protein] synthase I: fabB; 3-oxoacyl-[acyl-carrier-protein] synthase II: HPT29_001665, HPT29_001670, fabF.
(3) 3-Ketoglutaryl-[acp] methyl ester <=> 3-Hydroxyglutaryl-[acp] methyl ester. 3-Ketoglutaryl-[acp] methyl ester + NADPH + H+ <=> 3-Hydroxyglutaryl-[acp] methyl ester + NADP+ (R10116, EC 1.1.1.100). Catalysed by 3-oxoacyl-[acyl-carrier protein] reductase: HPT29_001675, HPT29_003445, HPT29_010375, fabG, HPT29_016185, HPT29_027790.
(4) 3-Hydroxyglutaryl-[acp] methyl ester <=> Enoylglutaryl-[acp] methyl ester. 3-Hydroxyglutaryl-[acp] methyl ester <=> Enoylglutaryl-[acp] methyl ester + H2O (R10117, EC 4.2.1.59). Catalysed by 3-hydroxyacyl-[acyl-carrier-protein] dehydratase: HPT29_001660, fabZ.
(5) Enoylglutaryl-[acp] methyl ester <=> Glutaryl-[acp] methyl ester. Enoylglutaryl-[acp] methyl ester + NADPH + H+ <=> Glutaryl-[acp] methyl ester + NADP+ (R10118, EC 1.3.1.10). Catalysed by enoyl-[acyl-carrier protein] reductase I: fabI.
(6) Glutaryl-[acp] methyl ester <=> 3-Ketopimeloyl-[acp] methyl ester. Glutaryl-[acp] methyl ester + Malonyl-[acyl-carrier protein] <=> 3-Ketopimeloyl-[acp] methyl ester + CO2 + Acyl-carrier protein (R10119, EC 2.3.1.179, 2.3.1.41). Catalysed by 3-oxoacyl-[acyl-carrier-protein] synthase I: fabB; 3-oxoacyl-[acyl-carrier-protein] synthase II: HPT29_001665, HPT29_001670, fabF.
(7) 3-Ketopimeloyl-[acp] methyl ester <=> 3-Hydroxypimeloyl-[acp] methyl ester. 3-Ketopimeloyl-[acp] methyl ester + NADPH + H+ <=> 3-Hydroxypimeloyl-[acp] methyl ester + NADP+ (R10120, EC 1.1.1.100). Catalysed by 3-oxoacyl-[acyl-carrier protein] reductase: HPT29_001675, HPT29_003445, HPT29_010375, fabG, HPT29_016185, HPT29_027790.
(8) 3-Hydroxypimeloyl-[acp] methyl ester <=> Enoylpimeloyl-[acp] methyl ester. 3-Hydroxypimeloyl-[acp] methyl ester <=> Enoylpimeloyl-[acp] methyl ester + H2O (R10121, EC 4.2.1.59). Catalysed by 3-hydroxyacyl-[acyl-carrier-protein] dehydratase: HPT29_001660, fabZ.
(9) Enoylpimeloyl-[acp] methyl ester <=> Pimeloyl-[acyl-carrier protein] methyl ester. Enoylpimeloyl-[acp] methyl ester + NADPH + H+ <=> Pimeloyl-[acyl-carrier protein] methyl ester + NADP+ (R10122, EC 1.3.1.10). Catalysed by enoyl-[acyl-carrier protein] reductase I: fabI.
(10) Pimeloyl-[acyl-carrier protein] methyl ester <=> Pimeloyl-[acyl-carrier protein]. Reaction R09725.

Reaction sequence 63 (genes listed for only part of it):
(1) Phenylacetic acid <=> Phenylacetyl-CoA. ATP + Phenylacetic acid + CoA <=> AMP + Diphosphate + Phenylacetyl-CoA (R02539, EC 6.2.1.30). Catalysed by phenylacetate-CoA ligase: paaF (HPT29_004045).
(2) Phenylacetyl-CoA <=> 2-(1,2-Epoxy-1,2-dihydrophenyl)acetyl-CoA. Phenylacetyl-CoA + Oxygen + NADPH + H+ <=> 2-(1,2-Epoxy-1,2-dihydrophenyl)acetyl-CoA + H2O + NADP+ (R09838, EC 1.14.13.149). Catalysed by ring-1,2-phenylacetyl-CoA epoxidase subunit PaaA: paaA (HPT29_004010), HPT29_004035; ring-1,2-phenylacetyl-CoA epoxidase subunit PaaB: paaB (HPT29_004015); ring-1,2-phenylacetyl-CoA epoxidase subunit PaaC: paaC (HPT29_004020); ring-1,2-phenylacetyl-CoA epoxidase subunit PaaD: paaJ (HPT29_004025); ring-1,2-phenylacetyl-CoA epoxidase subunit PaaE: paaK (HPT29_004030).
(3) 2-(1,2-Epoxy-1,2-dihydrophenyl)acetyl-CoA <=> 2-Oxepin-2(3H)-ylideneacetyl-CoA (R09837, EC 5.3.3.18). Catalysed by 2-(1,2-epoxy-1,2-dihydrophenyl)acetyl-CoA isomerase: paaG (HPT29_004055), HPT29_016960.
(4) 2-Oxepin-2(3H)-ylideneacetyl-CoA <=> 3-Oxo-5,6-dehydrosuberyl-CoA semialdehyde. 2-Oxepin-2(3H)-ylideneacetyl-CoA + H2O <=> 3-Oxo-5,6-dehydrosuberyl-CoA semialdehyde (R09836, EC 3.3.2.12). Catalysed by oxepin-CoA hydrolase / 3-oxo-5,6-dehydrosuberyl-CoA semialdehyde dehydrogenase: paaZ (HPT29_004000).
(5) 3-Oxo-5,6-dehydrosuberyl-CoA semialdehyde <=> 3-Oxo-5,6-dehydrosuberyl-CoA. 3-Oxo-5,6-dehydrosuberyl-CoA semialdehyde + NADP+ + H2O <=> 3-Oxo-5,6-dehydrosuberyl-CoA + NADPH + H+ (R09820, EC 1.2.1.91). Catalysed by oxepin-CoA hydrolase / 3-oxo-5,6-dehydrosuberyl-CoA semialdehyde dehydrogenase: paaZ.
(6) 3-Oxo-5,6-dehydrosuberyl-CoA <=> 5-Carboxy-2-pentenoyl-CoA. 3-Oxo-5,6-dehydrosuberyl-CoA + CoA <=> 5-Carboxy-2-pentenoyl-CoA + Acetyl-CoA (R09839, EC 2.3.1.223). Catalysed by 2-(1,2-epoxy-1,2-dihydrophenyl)acetyl-CoA isomerase: paaG, HPT29_016960.
(7) 5-Carboxy-2-pentenoyl-CoA <=> (3S)-3-Hydroxyadipyl-CoA. 5-Carboxy-2-pentenoyl-CoA + H2O <=> (3S)-3-Hydroxyadipyl-CoA (R06942, EC 4.2.1.17). Catalysed by enoyl-CoA hydratase: HPT29_024735; 3-hydroxyacyl-CoA dehydrogenase / enoyl-CoA hydratase / 3-hydroxybutyryl-CoA epimerase: HPT29_020990.
(8) (3S)-3-Hydroxyadipyl-CoA <=> 3-Oxoadipyl-CoA. (3S)-3-Hydroxyadipyl-CoA + NAD+ <=> 3-Oxoadipyl-CoA + NADH + H+ (R06941, EC 1.1.1.157, 1.1.1.35). Catalysed by 3-hydroxybutyryl-CoA dehydrogenase: HPT29_022480; 3-hydroxyacyl-CoA dehydrogenase / enoyl-CoA hydratase / 3-hydroxybutyryl-CoA epimerase: HPT29_020990.
(9) 3-Oxoadipyl-CoA <=> Succinyl-CoA. Reaction R00829.

Reaction sequence 64 (genes listed for only part of it):
(1) GTP <=> Formamidopyrimidine nucleoside triphosphate. GTP + H2O <=> Formamidopyrimidine nucleoside triphosphate (R00428, EC 3.5.4.16). Catalysed by GTP cyclohydrolase IA: folE (HPT29_008995).
(2) Formamidopyrimidine nucleoside triphosphate <=> 2,5-Diaminopyrimidine nucleoside triphosphate. Formamidopyrimidine nucleoside triphosphate + H2O <=> 2,5-Diaminopyrimidine nucleoside triphosphate + Formate (R05046, EC 3.5.4.16). Catalysed by GTP cyclohydrolase IA: folE.
(3) 2,5-Diaminopyrimidine nucleoside triphosphate <=> 2,5-Diamino-6-(5'-triphosphoryl-3',4'-trihydroxy-2'-oxopentyl)-amino-4-oxopyrimidine (R05048, EC 3.5.4.16). Catalysed by GTP cyclohydrolase IA: folE.
(4) 2,5-Diamino-6-(5'-triphosphoryl-3',4'-trihydroxy-2'-oxopentyl)-amino-4-oxopyrimidine <=> 7,8-Dihydroneopterin 3'-triphosphate. 7,8-Dihydroneopterin 3'-triphosphate + H2O <=> 2,5-Diamino-6-(5'-triphosphoryl-3',4'-trihydroxy-2'-oxopentyl)-amino-4-oxopyrimidine (R04639, EC 3.5.4.16). Catalysed by GTP cyclohydrolase IA: folE.
(5) 7,8-Dihydroneopterin 3'-triphosphate <=> Dihydroneopterin phosphate. Reaction R04638.
(6) Dihydroneopterin phosphate <=> 7,8-Dihydroneopterin. Reaction R04621.
(7) 7,8-Dihydroneopterin <=> 6-(Hydroxymethyl)-7,8-dihydropterin. Reaction R03504.
(8) 6-(Hydroxymethyl)-7,8-dihydropterin <=> 6-Hydroxymethyl-7,8-dihydropterin diphosphate. Reaction R03503.
(9) From the product of step 7: 6-(Hydroxymethyl)-7,8-dihydropterin <=> Dihydropteroate. Reaction R03066.
(10) From the product of step 8: 6-Hydroxymethyl-7,8-dihydropterin diphosphate <=> Dihydropteroate. Reaction R03067.
(11) Dihydropteroate <=> Dihydrofolate. ATP + Dihydropteroate + L-Glutamate <=> ADP + Orthophosphate + Dihydrofolate (R02237, EC 6.3.2.12, 6.3.2.17). Catalysed by dihydrofolate synthase / folylpolyglutamate synthase: HPT29_024580.
(12) Dihydrofolate <=> Tetrahydrofolate. Tetrahydrofolate + NAD+ <=> Dihydrofolate + NADH + H+ (R00936, EC 1.5.1.3). Catalysed by dihydrofolate reductase: HPT29_007620. Alternatively: Tetrahydrofolate + NADP+ <=> Dihydrofolate + NADPH + H+ (R00939, EC 1.5.1.3). Catalysed by dihydrofolate reductase: HPT29_007620.

Reaction sequence 65 (genes listed for only part of it):
(1) L-Leucine <=> 4-Methyl-2-oxopentanoate. L-Leucine + 2-Oxoglutarate <=> 4-Methyl-2-oxopentanoate + L-Glutamate (R01090, EC 2.6.1.42). Catalysed by branched-chain amino acid aminotransferase: HPT29_006650, HPT29_017505.
(2) 4-Methyl-2-oxopentanoate + Enzyme N6-(lipoyl)lysine => [Dihydrolipoyllysine-residue (2-methylpropanoyl)transferase] S-(3-methylbutanoyl)dihydrolipoyllysine. 4-Methyl-2-oxopentanoate + Thiamin diphosphate <=> 3-Methyl-1-hydroxybutyl-ThPP + CO2 (R07601, EC 1.2.4.4). Catalysed by 2-oxoisovalerate dehydrogenase E1 component subunit alpha: HPT29_004165; 2-oxoisovalerate dehydrogenase E1 component subunit beta: HPT29_004170. Then: 3-Methyl-1-hydroxybutyl-ThPP + Enzyme N6-(lipoyl)lysine <=> [Dihydrolipoyllysine-residue (2-methylpropanoyl)transferase] S-(3-methylbutanoyl)dihydrolipoyllysine + Thiamin diphosphate (R07602, EC 1.2.4.4). Catalysed by 2-oxoisovalerate dehydrogenase E1 component subunit alpha: HPT29_004165; 2-oxoisovalerate dehydrogenase E1 component subunit beta: HPT29_004170.
(3) [Dihydrolipoyllysine-residue (2-methylpropanoyl)transferase] S-(3-methylbutanoyl)dihydrolipoyllysine <=> 3-Methylbutanoyl-CoA + Enzyme N6-(dihydrolipoyl)lysine. 3-Methylbutanoyl-CoA + Enzyme N6-(dihydrolipoyl)lysine <=> CoA + [Dihydrolipoyllysine-residue (2-methylpropanoyl)transferase] S-(3-methylbutanoyl)dihydrolipoyllysine (R04097, EC 2.3.1.168). Catalysed by 2-oxoisovalerate dehydrogenase E2 component (dihydrolipoyl transacylase): HPT29_004175.
(4) Enzyme N6-(dihydrolipoyl)lysine <=> Enzyme N6-(lipoyl)lysine. Reaction R07618 (lpdA), as in step 6 of reaction sequence 3.
(5) From the product of step 3: 3-Methylbutanoyl-CoA <=> 3-Methylcrotonyl-CoA. 3-Methylbutanoyl-CoA + FAD <=> 3-Methylcrotonyl-CoA + FADH2 (R04095, EC 1.3.8.4, 1.3.8.7). Catalysed by acyl-CoA dehydrogenase: HPT29_008320; isovaleryl-CoA dehydrogenase: HPT29_009515.
(6) 3-Methylcrotonyl-CoA <=> 3-Methylglutaconyl-CoA. ATP + 3-Methylcrotonyl-CoA + HCO3- <=> ADP + Orthophosphate + 3-Methylglutaconyl-CoA (R04138, EC 6.4.1.4). Catalysed by 3-methylcrotonyl-CoA carboxylase alpha subunit: HPT29_012030; 3-methylcrotonyl-CoA carboxylase beta subunit: HPT29_009550.
(7) 3-Methylglutaconyl-CoA <=> (S)-3-Hydroxy-3-methylglutaryl-CoA. Reaction R02085.
(8) (S)-3-Hydroxy-3-methylglutaryl-CoA <=> Acetoacetate. Reaction R01360.

Reaction sequence 66 (genes listed for only part of it):
(1) Glycine <=> L-Serine. 5,10-Methylenetetrahydrofolate + Glycine + H2O <=> Tetrahydrofolate + L-Serine (R00945, EC 2.1.2.1). Catalysed by glycine hydroxymethyltransferase: HPT29_012570.
(2) L-Serine <=> Hydroxypyruvate. Reaction R00588.
(3) Hydroxypyruvate <=> D-Glycerate. D-Glycerate + NAD+ <=> Hydroxypyruvate + NADH + H+ (R01388, EC 1.1.1.26, 1.1.1.29, 1.1.1.81). Catalysed by glyoxylate reductase: HPT29_000755; glycerate dehydrogenase: HPT29_022745; glyoxylate/hydroxypyruvate reductase: HPT29_005585.
(4) D-Glycerate <=> 2-Phospho-D-glycerate. D-Glycerate + ATP <=> 2-Phospho-D-glycerate + ADP (R08572, EC 2.7.1.165). Catalysed by glycerate 2-kinase: HPT29_006245.
(5) 2-Phospho-D-glycerate <=> Phosphoenolpyruvate. Reaction R00658 (eno), as in step 2 of reaction sequence 8.
(6) Phosphoenolpyruvate <=> Oxaloacetate. Orthophosphate + Oxaloacetate <=> H2O + Phosphoenolpyruvate + CO2 (R00345, EC 4.1.1.31). Catalysed by phosphoenolpyruvate carboxylase: ppc (HPT29_003430).
(7) Oxaloacetate <=> (S)-Malate. Reaction R00342 (mdh), as in step 10 of reaction sequence 3.
(8) (S)-Malate <=> L-Malyl-CoA. Reaction R01256.
(9) L-Malyl-CoA <=> Glyoxylate. Reaction R00473.
(10) Glyoxylate <=> Glycine. Reaction R00588.

Reaction sequence 67:
(1) L-Glutamine <=> Carbamoyl phosphate. 2 ATP + L-Glutamine + HCO3- + H2O <=> 2 ADP + Orthophosphate + L-Glutamate + Carbamoyl phosphate (R00575, EC 6.3.5.5). Catalysed by carbamoyl-phosphate synthase large subunit: carB (HPT29_006890); carbamoyl-phosphate synthase small subunit: carA (HPT29_006940).
(2) Carbamoyl phosphate <=> N-Carbamoyl-L-aspartate. Carbamoyl phosphate + L-Aspartate <=> Orthophosphate + N-Carbamoyl-L-aspartate (R01397, EC 2.1.3.2). Catalysed by aspartate carbamoyltransferase catalytic subunit: HPT29_012230.
(3) N-Carbamoyl-L-aspartate <=> (S)-Dihydroorotate. (S)-Dihydroorotate + H2O <=> N-Carbamoyl-L-aspartate (R01993, EC 3.5.2.3). Catalysed by dihydroorotase: HPT29_010810, HPT29_011330, HPT29_012235, HPT29_018925.
(4) (S)-Dihydroorotate <=> Orotate. (S)-Dihydroorotate + Quinone <=> Orotate + Hydroquinone (R01868, EC 1.3.5.2). Catalysed by dihydroorotate dehydrogenase: HPT29_021090.
(5) Orotate + 5-Phospho-alpha-D-ribose 1-diphosphate <=> Orotidine 5'-phosphate. Orotidine 5'-phosphate + Diphosphate <=> Orotate + 5-Phospho-alpha-D-ribose 1-diphosphate (R01870, EC 2.4.2.10). Catalysed by orotate phosphoribosyltransferase: pyrE (HPT29_016075).
(6) Orotidine 5'-phosphate <=> UMP. Orotidine 5'-phosphate <=> UMP + CO2 (R00965, EC 4.1.1.23). Catalysed by orotidine-5'-phosphate decarboxylase: pyrF (HPT29_005205).

Reaction sequence 68:
(1) UDP <=> dUDP. Reaction R02018 (HPT29_014755), as in step 7 of reaction sequence 60.
(2) dUDP <=> dUTP. Reaction R02331 (ndk), as in step 8 of reaction sequence 60.
(3) dUTP <=> dUMP. dUTP + H2O <=> dUMP + Diphosphate (R02100, EC 3.6.1.23). Catalysed by dUTP diphosphatase: dut (HPT29_024710).
(4) dUMP <=> dTMP. dUMP + 5,10-Methylenetetrahydrofolate <=> Dihydrofolate + dTMP (R02101, EC 2.1.1.45). Catalysed by thymidylate synthase: HPT29_007605.
(5) dTMP <=> dTDP. ATP + dTMP <=> ADP + dTDP (R02094, EC 2.7.4.9). Catalysed by dTMP kinase: tmk (HPT29_013125).
(6) dTDP <=> dTTP. ATP + dTDP <=> ADP + dTTP (R02093, EC 2.7.4.6). Catalysed by nucleoside-diphosphate kinase: ndk.

Reaction sequence 69 (genes listed for only part of it):
(1) GTP <=> Formamidopyrimidine nucleoside triphosphate. Reaction R00428 (folE), as in step 1 of reaction sequence 64.
(2) Formamidopyrimidine nucleoside triphosphate <=> 2,5-Diaminopyrimidine nucleoside triphosphate. Reaction R05046 (folE), as in step 2 of reaction sequence 64.
(3) 2,5-Diaminopyrimidine nucleoside triphosphate <=> 2,5-Diamino-6-(5'-triphosphoryl-3',4'-trihydroxy-2'-oxopentyl)-amino-4-oxopyrimidine. Reaction R05048 (folE), as in step 3 of reaction sequence 64.
(4) 2,5-Diamino-6-(5'-triphosphoryl-3',4'-trihydroxy-2'-oxopentyl)-amino-4-oxopyrimidine <=> 7,8-Dihydroneopterin 3'-triphosphate. Reaction R04639 (folE), as in step 4 of reaction sequence 64.
(5) 7,8-Dihydroneopterin 3'-triphosphate <=> 6-Carboxy-5,6,7,8-tetrahydropterin. 7,8-Dihydroneopterin 3'-triphosphate + H2O <=> 6-Carboxy-5,6,7,8-tetrahydropterin + Acetaldehyde + Triphosphate (R09959, EC 4.1.2.50). Catalysed by 6-pyruvoyltetrahydropterin/6-carboxytetrahydropterin synthase: HPT29_000325.
(6) 6-Carboxy-5,6,7,8-tetrahydropterin <=> 7-Carboxy-7-carbaguanine. Reaction R10002.
(7) 7-Carboxy-7-carbaguanine <=> 7-Cyano-7-carbaguanine. Reaction R09978.
(8) 7-Cyano-7-carbaguanine <=> 7-Aminomethyl-7-carbaguanine. 7-Aminomethyl-7-carbaguanine + 2 NADP+ <=> 7-Cyano-7-carbaguanine + 2 NADPH + 2 H+ (R07605, EC 1.7.1.13). Catalysed by 7-cyano-7-deazaguanine reductase: queF (HPT29_012945).

Reaction sequence 70 (genes listed for only part of it):
(1) Chorismate <=> 4-Hydroxybenzoate. Reaction R01302.
(2) 4-Hydroxybenzoate + all-trans-Polyprenyl diphosphate <=> 4-Hydroxy-3-polyprenylbenzoate. all-trans-Polyprenyl diphosphate + 4-Hydroxybenzoate <=> 4-Hydroxy-3-polyprenylbenzoate + Diphosphate (R05000, EC 2.5.1.39). Catalysed by 4-hydroxybenzoate polyprenyltransferase: ubiA (HPT29_019880).
(3) 4-Hydroxy-3-polyprenylbenzoate <=> 2-Polyprenylphenol. Reaction R04985.
(4) 2-Polyprenylphenol <=> 2-Polyprenyl-6-hydroxyphenol. Reaction R08768.
(5) 2-Polyprenyl-6-hydroxyphenol <=> 2-Polyprenyl-6-methoxyphenol. 2-Polyprenyl-6-hydroxyphenol + S-Adenosyl-L-methionine <=> 2-Polyprenyl-6-methoxyphenol + S-Adenosyl-L-homocysteine (R08769, EC 2.1.1.222). Catalysed by 2-polyprenyl-6-hydroxyphenyl methylase / 3-demethylubiquinone-9 3-methyltransferase: ubiG (HPT29_002990).
(6) 2-Polyprenyl-6-methoxyphenol <=> 2-Methoxy-6-all-trans-polyprenyl-1,4-benzoquinol. 2-Polyprenyl-6-methoxyphenol + Oxygen <=> 2-Methoxy-6-all-trans-polyprenyl-1,4-benzoquinol + H2O (R12658, EC 1.14.13.-). Catalysed by 2-octaprenyl-6-methoxyphenol hydroxylase: HPT29_001290.
(7) 2-Methoxy-6-all-trans-polyprenyl-1,4-benzoquinol <=> 5-Methoxy-2-methyl-3-(all-trans-polyprenyl)benzene-1,4-diol. S-Adenosyl-L-methionine + 2-Methoxy-6-all-trans-polyprenyl-1,4-benzoquinol <=> S-Adenosyl-L-homocysteine + 5-Methoxy-2-methyl-3-(all-trans-polyprenyl)benzene-1,4-diol (R09737, EC 2.1.1.201). Catalysed by demethylmenaquinone methyltransferase / 2-methoxy-6-polyprenyl-1,4-benzoquinol methylase: ubiE (HPT29_024725).
(8) 5-Methoxy-2-methyl-3-(all-trans-polyprenyl)benzene-1,4-diol <=> 3-Demethylubiquinol. Reaction R12067.
(9) 3-Demethylubiquinol <=> Ubiquinol. S-Adenosyl-L-methionine + 3-Demethylubiquinol <=> S-Adenosyl-L-homocysteine + Ubiquinol (R12657, EC 2.1.1.64). Catalysed by 2-polyprenyl-6-hydroxyphenyl methylase / 3-demethylubiquinone-9 3-methyltransferase: ubiG.

Reaction sequence 71 (genes listed for only part of it):
(1) D-Erythrose 4-phosphate <=> 4-Phospho-D-erythronate. Reaction R01825.
(2) 4-Phospho-D-erythronate <=> 2-Oxo-3-hydroxy-4-phosphobutanoate. Reaction R04210.
(3) 2-Oxo-3-hydroxy-4-phosphobutanoate <=> O-Phospho-4-hydroxy-L-threonine. O-Phospho-4-hydroxy-L-threonine + 2-Oxoglutarate <=> 2-Oxo-3-hydroxy-4-phosphobutanoate + L-Glutamate (R05085, EC 2.6.1.52). Catalysed by phosphoserine aminotransferase: HPT29_021650.
(4) O-Phospho-4-hydroxy-L-threonine <=> 2-Amino-3-oxo-4-phosphonooxybutyrate. O-Phospho-4-hydroxy-L-threonine + NAD+ <=> 2-Amino-3-oxo-4-phosphonooxybutyrate + NADH + H+ (R05681, EC 1.1.1.262). Catalysed by 4-hydroxythreonine-4-phosphate dehydrogenase: HPT29_013540, pdxA (HPT29_016005).
(5) 2-Amino-3-oxo-4-phosphonooxybutyrate <=> 3-Amino-2-oxopropyl phosphate. 2-Amino-3-oxo-4-phosphonooxybutyrate <=> 3-Amino-2-oxopropyl phosphate + CO2 (R07406, EC 1.1.1.262). Catalysed by 4-hydroxythreonine-4-phosphate dehydrogenase: HPT29_013540, pdxA.
(6) 3-Amino-2-oxopropyl phosphate <=> Pyridoxine phosphate. 3-Amino-2-oxopropyl phosphate + 1-Deoxy-D-xylulose 5-phosphate <=> Pyridoxine phosphate + Orthophosphate + 2 H2O (R05838, EC 2.6.99.2). Catalysed by pyridoxine 5-phosphate synthase: HPT29_012465.
(7) Pyridoxine phosphate <=> Pyridoxal phosphate. Pyridoxine phosphate + Oxygen <=> Hydrogen peroxide + Pyridoxal phosphate (R00278, EC 1.4.3.5). Catalysed by pyridoxamine 5'-phosphate oxidase: pdxH (HPT29_018885).

Reaction sequence 72 (genes listed for only part of it):
(1) Oxaloacetate + Propanoyl-CoA <=> 2-Methylcitrate. Reaction R00931.
(2) 2-Methylcitrate <=> 2-Methyl-trans-aconitate. Reaction R11263.
(3) 2-Methyl-trans-aconitate <=> (Z)-But-2-ene-1,2,3-tricarboxylate. Reaction R11264.
(4) (Z)-But-2-ene-1,2,3-tricarboxylate <=> (2S,3R)-3-Hydroxybutane-1,2,3-tricarboxylate. (2S,3R)-3-Hydroxybutane-1,2,3-tricarboxylate <=> (Z)-But-2-ene-1,2,3-tricarboxylate + H2O (R04425, EC 4.2.1.99). Catalysed by aconitate hydratase A / 2-methylisocitrate dehydratase: acnA.
(5) (2S,3R)-3-Hydroxybutane-1,2,3-tricarboxylate <=> Succinate. (2S,3R)-3-Hydroxybutane-1,2,3-tricarboxylate <=> Pyruvate + Succinate (R00409, EC 4.1.3.30). Catalysed by isocitrate/methylisocitrate lyase: aceA.
(6) Succinate <=> Fumarate. Reaction R02164 (sdhA, HPT29_002320, sdhC, sdhD), as in step 8 of reaction sequence 3.
(7) Fumarate <=> (S)-Malate. Reaction R01082 (fumC), as in step 9 of reaction sequence 3.
(8) (S)-Malate <=> Oxaloacetate. Reaction R00342 (mdh), as in step 10 of reaction sequence 3.

Reaction sequence 73 (genes listed for only part of it):
(1) Uracil <=> 5,6-Dihydrouracil. Reaction R00978 or R00977.
(2) 5,6-Dihydrouracil <=> 3-Ureidopropionate. 5,6-Dihydrouracil + H2O <=> 3-Ureidopropionate (R02269, EC 3.5.2.2). Catalysed by dihydropyrimidinase: hydA (HPT29_016705), hydA (HPT29_023185).
(3) 3-Ureidopropionate <=> beta-Alanine. 3-Ureidopropionate + H2O <=> beta-Alanine + CO2 + Ammonia (R00905, EC 3.5.1.6). Catalysed by beta-ureidopropionase / N-carbamoyl-L-amino-acid hydrolase: HPT29_016655.
(4) New starting compound: Thymine <=> (R)-5,6-Dihydrothymine. Reaction R01415 or R11026.
(5) (R)-5,6-Dihydrothymine <=> (R)-3-Ureidoisobutyrate. (R)-5,6-Dihydrothymine + H2O <=> (R)-3-Ureidoisobutyrate (R03055, EC 3.5.2.2). Catalysed by dihydropyrimidinase: hydA.
(6) (R)-3-Ureidoisobutyrate <=> (R)-3-Amino-2-methylpropanoate. (R)-3-Ureidoisobutyrate + H2O <=> (R)-3-Amino-2-methylpropanoate + CO2 + Ammonia (R04666, EC 3.5.1.6). Catalysed by beta-ureidopropionase / N-carbamoyl-L-amino-acid hydrolase: HPT29_016655.

Reaction sequence 74:
(1) L-Ornithine <=> L-Glutamate 5-semialdehyde. L-Ornithine + 2-Oxoglutarate <=> L-Glutamate 5-semialdehyde + L-Glutamate (R00667, EC 2.6.1.13). Catalysed by ornithine--oxo-acid transaminase: rocD (HPT29_014200).
(2) L-Glutamate 5-semialdehyde <=> (S)-1-Pyrroline-5-carboxylate. L-Glutamate 5-semialdehyde <=> (S)-1-Pyrroline-5-carboxylate + H2O (R03314). Non-enzymatic.
(3) (S)-1-Pyrroline-5-carboxylate <=> L-Proline. L-Proline + NAD+ <=> (S)-1-Pyrroline-5-carboxylate + NADH + H+ (R01248, EC 1.5.1.2). Catalysed by pyrroline-5-carboxylate reductase: proC. Alternatively: Reaction R01251 (proC), as in step 4 of reaction sequence 35.
(4) L-Proline <=> (S)-1-Pyrroline-5-carboxylate. Reaction R01253 (putA), as in step 1 of reaction sequence 49.

Reaction sequence 75 (genes listed for only part of it):
(1) D-Ribulose 5-phosphate <=> D-Arabinose 5-phosphate. D-Arabinose 5-phosphate <=> D-Ribulose 5-phosphate (R01530, EC 5.3.1.13). Catalysed by arabinose-5-phosphate isomerase: HPT29_022095.
(2) D-Arabinose 5-phosphate <=> 3-Deoxy-D-manno-octulosonate 8-phosphate. 3-Deoxy-D-manno-octulosonate 8-phosphate + Orthophosphate <=> Phosphoenolpyruvate + D-Arabinose 5-phosphate + H2O (R03254, EC 2.5.1.55). Catalysed by 2-dehydro-3-deoxyphosphooctonate aldolase (KDO 8-P synthase): kdsA (HPT29_012935).
(3) 3-Deoxy-D-manno-octulosonate 8-phosphate <=> 3-Deoxy-D-manno-octulosonate. Reaction R03350.
(4) 3-Deoxy-D-manno-octulosonate <=> CMP-3-deoxy-D-manno-octulosonate. CTP + 3-Deoxy-D-manno-octulosonate <=> Diphosphate + CMP-3-deoxy-D-manno-octulosonate (R03351, EC 2.7.7.38). Catalysed by 3-deoxy-manno-octulosonate cytidylyltransferase (CMP-KDO synthetase): HPT29_005670.

Reaction sequence 76:
(1) Tetrahydrofolate <=> 5,10-Methylenetetrahydrofolate. Reaction R00945 (HPT29_012570), as in step 1 of reaction sequence 66.
(2) 5,10-Methylenetetrahydrofolate <=> 5,10-Methenyltetrahydrofolate. 5,10-Methylenetetrahydrofolate + NADP+ <=> 5,10-Methenyltetrahydrofolate + NADPH (R01220, EC 1.5.1.5). Catalysed by methylenetetrahydrofolate dehydrogenase (NADP+) / methenyltetrahydrofolate cyclohydrolase: folD (HPT29_002290).

Name of this pathway: Metabolic pathways - Microvirga terrae
KEGG pathway mtez01100
